One subsystem of AGORA2 Escherichia coli DEC1A, a genome-scale metabolic model of Escherichia coli DEC1A, version 2.01: 204 reactions and 74 genes (part 1 of 2).

1. 2-Acyl-1-(1-alkenyl)-sn-glycero-3-phosphate hydrolase
   2-Acyl-1-(1-Alkenyl)-Sn-Glycero-3-Phosphate + H2O <=> 1-Alkenyl-2-acylglycerol + 2 H+ + phosphate  (cytosol)
   Genes: WP_001298457.1

2. CDPcholine:1-alkenyl-2-acylglycerol cholinephosphotransferase
   1-Alkenyl-2-acylglycerol + CDPcholine <=> Choline plasmalogen + CMP + H+  (cytosol)
   Genes: WP_001339741.1

3. Acetyl-CoA:1-alkyl-sn-glycero-3-phosphate 2-O-acetyltransferase
   1-alkyl-sn-glycerol 3-phosphate(1-) + Acetyl-CoA + H+ <=> 2-Acetyl-1-alkyl-sn-glycero-3-phosphate + CoA  (cytosol)
   Genes: BE46_RS14470 or WP_000989436.1

4. 14-methyl-hexa-decanoyl-ACP[acyl-carrier-protein] transferase, EC 2.3.1.180
   14-methyl-hexa-decanoyl-ACP + CoA <=> acyl carrier protein + fa12coa,Anteiso-C17:0 CoA Anteisoheptadecanoyl-CoA  (cytosol)
   Genes: BE46_RS17555
   MetaNetX MNXR53361

5. 2-methylbutanoyl-CoA[acyl-carrier-protein] transferase, EC 2.3.1.180
   2-methylbutanoyl-CoA(4-) + acyl carrier protein <=> 2-methylbutanoyl-ACP,2-methylbutyryl-ACP + CoA  (cytosol)
   Genes: BE46_RS17555
   MetaNetX MNXR53357

6. 12-methyl-tetra-decanoyl-ACP[acyl-carrier-protein] transferase, EC 2.3.1.180
   12-methyl-tetra-decanoyl-ACP + CoA <=> acyl carrier protein + fa4coa,Anteiso-C15:0 CoA Anteisopentadecanoyl-CoA  (cytosol)
   Genes: BE46_RS17555
   MetaNetX MNXR53360

7. 2-methylpropionyl-CoA[acyl-carrier-protein] transferase, EC 2.3.1.180
   acyl carrier protein + isobutyryl-CoA(4-) <=> 2-methylpropionyl-ACP,isobutyryl-ACP + CoA  (cytosol)
   Genes: BE46_RS17555
   MetaNetX MNXR53359

8. 14-methyl-pentadecanoyl-ACP[acyl-carrier-protein] transferase, EC 2.3.1.180
   14-methyl-pentadecanoyl-ACP + CoA <=> acyl carrier protein + fa6coa,Iso-C16:0 CoA Isohexadecanoyl-CoA  (cytosol)
   Genes: BE46_RS17555
   MetaNetX MNXR53365

9. 15-methyl-hexa-decanoyl-ACP[acyl-carrier-protein] transferase, EC 2.3.1.180
   15-methyl-hexa-decanoyl-ACP + CoA <=> acyl carrier protein + fa11coa, Iso-C17:0 CoA Isoheptadecanoyl-CoA  (cytosol)
   Genes: BE46_RS17555
   MetaNetX MNXR53363

10. 13-methyl-tetra-decanoyl-ACP[acyl-carrier-protein] transferase, EC 2.3.1.180
   13-methyl-tetra-decanoyl-ACP + CoA <=> acyl carrier protein + fa3coa,Iso-C15:0 CoA Isopentadecanoyl-CoA  (cytosol)
   Genes: BE46_RS17555
   MetaNetX MNXR53362

11. 12-methyl-tridecanoyl-ACP[acyl-carrier-protein] transferase, EC 2.3.1.180
   12-methyl-tridecanoyl-ACP + CoA <=> acyl carrier protein + fa1coa,Iso-C14:0 CoA Isotetradecanoyl-CoA  (cytosol)
   Genes: BE46_RS17555
   MetaNetX MNXR53364

12. 3-methylbutanoyl-CoA[acyl-carrier-protein] transferase, EC 2.3.1.180
   acyl carrier protein + Isovaleryl-CoA <=> 3-methylbutanoyl-ACP,isovaleryl-ACP + CoA  (cytosol)
   Genes: BE46_RS17555
   MetaNetX MNXR53358

13. hexadecanoyl-ACP[acyl-carrier-protein] transferase, EC 2.3.1.180
   CoA + Palmitoyl-ACP (n-C16:0ACP) <=> acyl carrier protein + Palmitoyl-CoA (n-C16:0CoA)  (cytosol)
   Genes: BE46_RS17555
   MetaNetX MNXR78083

14. stearyl-ACP[acyl-carrier-protein] transferase, EC 2.3.1.180
   CoA + Octadecanoyl-ACP (n-C18:0ACP) <=> acyl carrier protein + Stearoyl-CoA (n-C18:0CoA)  (cytosol)
   Genes: BE46_RS17555
   MetaNetX MNXR53368

15. tetradecanoyl-ACP[acyl-carrier-protein] transferase, EC 2.3.1.180
   CoA + Myristoyl-ACP (n-C14:0ACP) <=> acyl carrier protein + Tetradecanoyl-CoA (n-C14:0CoA)  (cytosol)
   Genes: BE46_RS17555
   MetaNetX MNXR53366

16. myristoyl-1-acylglycerol-3-phosphate O-acyltransferase, EC 2.3.1.51
   1-tetradecanoyl-sn-glycerol 3-phosphate + Tetradecanoyl-CoA (n-C14:0CoA) => CoA + 1,2-ditetradecanoyl-sn-glycerol 3-phosphate  (cytosol)
   Genes: WP_000965712.1 or BE46_RS07745
   MetaNetX MNXR94333

17. CDP-diacylglycerol synthetase (n-C14:0), EC 2.7.7.41
   CTP + H+ + 1,2-ditetradecanoyl-sn-glycerol 3-phosphate => CDP-1,2-ditetradecanoylglycerol + Diphosphate  (cytosol)
   Genes: WP_000922439.1 or BE46_RS21865
   MetaNetX MNXR82152

18. CDP-Diacylglycerol pyrophostatase (n-C14:0), EC 3.6.1.26
   CDP-1,2-ditetradecanoylglycerol + H2O => CMP + 2 H+ + 1,2-ditetradecanoyl-sn-glycerol 3-phosphate  (cytosol)
   Genes: WP_001298413.1 or BE46_RS03155
   MetaNetX MNXR81884

19. Phosphatidylglycerol synthase (n-C14:0), EC 2.7.8.5
   CDP-1,2-ditetradecanoylglycerol + Glycerol 3-phosphate => CMP + H+ + Phosphatidylglycerophosphate (ditetradecanoyl, n-C14:0)  (cytosol)
   Genes: WP_001160187.1 or BE46_RS13685
   MetaNetX MNXR69693

20. phosphatidylglycerol phosphate phosphatase (n-C14:0), EC 3.1.3.27
   H2O + Phosphatidylglycerophosphate (ditetradecanoyl, n-C14:0) => Phosphatidylglycerol (ditetradecanoyl, n-C14:0) + phosphate  (cytosol)
   Genes: (WP_000154049.1 or BE46_RS20805) or (WP_001256548.1 or BE46_RS16490)
   MetaNetX MNXR94243

21. myristoyl-cardiolipin synthase, EC 2.7.8.-
   2 Phosphatidylglycerol (ditetradecanoyl, n-C14:0) <=> cardiolipin (tetratetradecanoyl, n-C14:0) + Glycerol  (cytosol)
   Genes: BE46_RS16770 or BE46_RS19175
   MetaNetX MNXR94338

22. palmitoyl-cardiolipin synthase, EC 2.7.8.-
   2 Phosphatidylglycerol (dihexadecanoyl, n-C16:0) <=> cardiolipin (tetrahexadecanoyl, n-C16:0) + Glycerol  (cytosol)
   Genes: BE46_RS19175 or BE46_RS16770
   MetaNetX MNXR80553

23. stearoyl-cardiolipin synthase, EC 2.7.8.-
   2 Phosphatidylglycerol (dioctadecanoyl, n-C18:0) <=> cardiolipin (tetraoctadecanoyl, n-C18:0) + Glycerol  (cytosol)
   Genes: BE46_RS19175 or BE46_RS16770
   MetaNetX MNXR80555

24. anteisopentadecanoyl-cardiolipin synthase, EC 2.7.8.-
   2 Phosphatidylglycerol (12-methyl-tetradecanoyl, anteiso-C15) <=> cardiolipin (12-methyl-tetradecanoyl, anteiso-C15) + Glycerol  (cytosol)
   Genes: BE46_RS19175 or BE46_RS16770
   MetaNetX MNXR80560

25. anteisoheptadecanoyl-cardiolipin synthase, EC 2.7.8.-
   2 Phosphatidylglycerol (14-methyl-hexadecanoyl, anteiso-C17) <=> cardiolipin (14-methyl-hexadecanoyl, anteiso-C17) + Glycerol  (cytosol)
   Genes: BE46_RS16770 or BE46_RS19175
   MetaNetX MNXR80557

26. isotetradecanoyl-cardiolipin synthase, EC 2.7.8.-
   2 Phosphatidylglycerol (12-methyltridecanoyl, iso-C14) <=> cardiolipin (12-methyl-tridecanoyl, iso-C14) + Glycerol  (cytosol)
   Genes: BE46_RS16770 or BE46_RS19175
   MetaNetX MNXR80558

27. isopentadecanoyl-cardiolipin synthase, EC 2.7.8.-
   2 Phosphatidylglycerol (13-methyltetradecanoyl, iso-C15) <=> cardiolipin (13-methyl-tetradecanoyl, iso-C15) + Glycerol  (cytosol)
   Genes: BE46_RS16770 or BE46_RS19175
   MetaNetX MNXR80559

28. isohexadecanoyl-cardiolipin synthase, EC 2.7.8.-
   2 Phosphatidylglycerol (14-methylpentadecanoyl, iso-C16) <=> cardiolipin (14-methyl-pentadecanoyl, iso-C16) + Glycerol  (cytosol)
   Genes: BE46_RS19175 or BE46_RS16770
   MetaNetX MNXR80561

29. isoheptadecanoyl-cardiolipin synthase, EC 2.7.8.-
   2 Phosphatidylglycerol (15-methyl-hexadecanoyl, iso-C17) <=> cardiolipin (15-methyl-hexadecanoyl, iso-C17) + Glycerol  (cytosol)
   Genes: BE46_RS16770 or BE46_RS19175
   MetaNetX MNXR80556

30. Glycerol dehydrogenase, EC 1.1.1.6
   Glycerol + NAD+ => glycerone + H+ + NADH  (cytosol)
   Genes: (BE46_RS02980 or BE46_RS20065 or WP_000373989.1) or (BE46_RS20065 or BE46_RS02980 or WP_000373989.1)
   MetaNetX MNXR69172

31. Glycerol Kinase, EC 2.7.1.30
   ATP + Glycerol => ADP + Glycerol 3-phosphate + H+  (cytosol)
   Genes: BE46_RS03115 or WP_000136817.1
   Rhea 21647; KEGG R00847; MetaNetX MNXR100348

32. glycerol-3-phosphate acyltransferase (C12:0), EC 2.3.1.15
   Dodecanoyl-ACP (n-C12:0ACP) + Glycerol 3-phosphate => 1-acyl-sn-glycerol 3-phosphate(2-) + acyl carrier protein  (cytosol)
   Genes: (WP_001272796.1 or BE46_RS02415) or (BE46_RS07540 and BE46_RS17565)
   MetaNetX MNXR55513

33. 1-tetradecanoyl-sn-glycerol 3-phosphate O-acyltransferase (n-C12:0), EC 2.3.1.51
   1-acyl-sn-glycerol 3-phosphate(2-) + Dodecanoyl-ACP (n-C12:0ACP) => acyl carrier protein + 1,2-didodecanoyl-sn-glycerol 3-phosphate  (cytosol)
   Genes: WP_000965712.1 or BE46_RS07745
   MetaNetX MNXR68311

34. CDP-diacylglycerol synthetase (n-C12:0), EC 2.7.7.41
   CTP + H+ + 1,2-didodecanoyl-sn-glycerol 3-phosphate => CDP-1,2-didodecanoylglycerol + Diphosphate  (cytosol)
   Genes: WP_000922439.1 or BE46_RS21865
   MetaNetX MNXR68647

35. CDP-Diacylglycerol pyrophostatase (n-C12:0), EC 3.6.1.26
   CDP-1,2-didodecanoylglycerol + H2O => CMP + 2 H+ + 1,2-didodecanoyl-sn-glycerol 3-phosphate  (cytosol)
   Genes: BE46_RS03155 or WP_001298413.1
   MetaNetX MNXR68488

36. Phosphatidylglycerol synthase (n-C12:0), EC 2.7.8.5
   CDP-1,2-didodecanoylglycerol + Glycerol 3-phosphate => CMP + H+ + Phosphatidylglycerophosphate (didodecanoyl, n-C12:0)  (cytosol)
   Genes: WP_001160187.1 or BE46_RS13685
   MetaNetX MNXR69692

37. phosphatidylglycerol phosphate phosphatase (n-C14:0), EC 3.1.3.27
   H2O + Phosphatidylglycerophosphate (didodecanoyl, n-C12:0) => Phosphatidylglycerol (didodecanoyl, n-C12:0) + phosphate  (cytosol)
   Genes: (WP_000154049.1 or BE46_RS20805) or (BE46_RS16490 or WP_001256548.1)
   MetaNetX MNXR69680

38. Phosphatidylserine syntase (n-C12:0), EC 2.7.8.8
   CDP-1,2-didodecanoylglycerol + L-serine => CMP + H+ + phosphatidylserine (didodecanoyl, n-C12:0)  (cytosol)
   Genes: BE46_RS10035
   MetaNetX MNXR69812

39. Phosphatidylserine decarboxylase (n-C12:0), EC 4.1.1.65
   H+ + phosphatidylserine (didodecanoyl, n-C12:0) => CO2 + phosphatidylethanolamine (didodecanoyl, n-C12:0)  (cytosol)
   Genes: BE46_RS02010
   MetaNetX MNXR84034

40. Lysophospholipase L1 (2-acylglycerophosphotidate, n-C12:0), EC 3.1.1.5
   1-acyl-sn-glycerol 3-phosphate(2-) + H2O => laurate + Glycerol 3-phosphate + H+  (cytosol)
   Genes: WP_000487669.1 or BE46_RS03680
   MetaNetX MNXR3269

41. glycerol-3-phosphate acyltransferase (C14:0), EC 2.3.1.15
   Glycerol 3-phosphate + Myristoyl-ACP (n-C14:0ACP) => 1-tetradecanoyl-sn-glycerol 3-phosphate + acyl carrier protein  (cytosol)
   Genes: (BE46_RS02415 or WP_001272796.1) or (BE46_RS17565 and BE46_RS07540)
   MetaNetX MNXR69065

42. 1-tetradecanoyl-sn-glycerol 3-phosphate O-acyltransferase (n-C14:0), EC 2.3.1.51
   1-tetradecanoyl-sn-glycerol 3-phosphate + Myristoyl-ACP (n-C14:0ACP) => acyl carrier protein + 1,2-ditetradecanoyl-sn-glycerol 3-phosphate  (cytosol)
   Genes: WP_000965712.1 or BE46_RS07745
   MetaNetX MNXR81582

43. Lysophospholipase L1 (2-acylglycerophosphotidate, n-C14:0), EC 3.1.1.5
   1-tetradecanoyl-sn-glycerol 3-phosphate + H2O => Glycerol 3-phosphate + H+ + tetradecanoate (n-C14:0)  (cytosol)
   Genes: BE46_RS03680 or WP_000487669.1
   MetaNetX MNXR3270

44. glycerol-3-phosphate acyltransferase (C14:1), EC 2.3.1.15
   Glycerol 3-phosphate + cis-tetradec-7-enoyl-[acyl-carrier protein] (n-C14:1) => 1-tetradec-7-enoyl-sn-glycerol 3-phosphate + acyl carrier protein  (cytosol)
   Genes: (BE46_RS02415 or WP_001272796.1) or (BE46_RS07540 and BE46_RS17565)
   MetaNetX MNXR69066

45. 1-tetradec-7-enoyl-sn-glycerol 3-phosphate O-acyltransferase (n-C14:1), EC 2.3.1.51
   1-tetradec-7-enoyl-sn-glycerol 3-phosphate + cis-tetradec-7-enoyl-[acyl-carrier protein] (n-C14:1) => acyl carrier protein + 1,2-ditetradec-7-enoyl-sn-glycerol 3-phosphate  (cytosol)
   Genes: WP_000965712.1 or BE46_RS07745
   MetaNetX MNXR68313

46. CDP-diacylglycerol synthetase (n-C14:1), EC 2.7.7.41
   CTP + H+ + 1,2-ditetradec-7-enoyl-sn-glycerol 3-phosphate => CDP-1,2-ditetradec-7-enoylglycerol + Diphosphate  (cytosol)
   Genes: WP_000922439.1 or BE46_RS21865
   MetaNetX MNXR68649

47. CDP-Diacylglycerol pyrophostatase (n-C14:1), EC 3.6.1.26
   CDP-1,2-ditetradec-7-enoylglycerol + H2O => CMP + 2 H+ + 1,2-ditetradec-7-enoyl-sn-glycerol 3-phosphate  (cytosol)
   Genes: BE46_RS03155 or WP_001298413.1
   MetaNetX MNXR68490

48. Phosphatidylglycerol synthase (n-C14:1), EC 2.7.8.5
   CDP-1,2-ditetradec-7-enoylglycerol + Glycerol 3-phosphate => CMP + H+ + Phosphatidylglycerophosphate (ditetradec-7-enoyl, n-C14:1)  (cytosol)
   Genes: BE46_RS13685 or WP_001160187.1
   MetaNetX MNXR69694

49. phosphatidylglycerol phosphate phosphatase (n-C14:1), EC 3.1.3.27
   H2O + Phosphatidylglycerophosphate (ditetradec-7-enoyl, n-C14:1) => Phosphatidylglycerol (ditetradec-7-enoyl, n-C14:1) + phosphate  (cytosol)
   Genes: (BE46_RS20805 or WP_000154049.1) or (WP_001256548.1 or BE46_RS16490)
   MetaNetX MNXR94244

50. Phosphatidylserine syntase (n-C14:1), EC 2.7.8.8
   CDP-1,2-ditetradec-7-enoylglycerol + L-serine => CMP + H+ + phosphatidylserine (ditetradec-7-enoyl, n-C14:1)  (cytosol)
   Genes: BE46_RS10035
   MetaNetX MNXR69814

51. Phosphatidylserine decarboxylase (n-C14:1), EC 4.1.1.65
   H+ + phosphatidylserine (ditetradec-7-enoyl, n-C14:1) => CO2 + phosphatidylethanolamine (ditetradec-7-enoyl, n-C14:1)  (cytosol)
   Genes: BE46_RS02010
   MetaNetX MNXR94266

52. Lysophospholipase L1 (2-acylglycerophosphotidate, n-C14:1), EC 3.1.1.5
   1-tetradec-7-enoyl-sn-glycerol 3-phosphate + H2O => Glycerol 3-phosphate + H+ + tetradecenoate (n-C14:1)  (cytosol)
   Genes: WP_000487669.1 or BE46_RS03680
   MetaNetX MNXR69333

53. glycerol-3-phosphate acyltransferase (C16:0), EC 2.3.1.15
   Glycerol 3-phosphate + Palmitoyl-ACP (n-C16:0ACP) => 1-hexadecanoyl-sn-glycerol 3-phosphate + acyl carrier protein  (cytosol)
   Genes: (BE46_RS02415 or WP_001272796.1) or (BE46_RS07540 and BE46_RS17565)
   MetaNetX MNXR69067

54. palmitoyl-1-acylglycerol-3-phosphate O-acyltransferase, EC 2.3.1.51
   1-hexadecanoyl-sn-glycerol 3-phosphate + Palmitoyl-CoA (n-C16:0CoA) => CoA + 1,2-dihexadecanoyl-sn-glycerol 3-phosphate  (cytosol)
   Genes: BE46_RS07745 or WP_000965712.1
   MetaNetX MNXR94332

55. CDP-diacylglycerol synthetase (n-C16:0), EC 2.7.7.41
   CTP + H+ + 1,2-dihexadecanoyl-sn-glycerol 3-phosphate => CDP-1,2-dihexadecanoylglycerol + Diphosphate  (cytosol)
   Genes: WP_000922439.1 or BE46_RS21865
   MetaNetX MNXR82153

56. CDP-Diacylglycerol pyrophostatase (n-C16:0), EC 3.6.1.26
   CDP-1,2-dihexadecanoylglycerol + H2O => CMP + 2 H+ + 1,2-dihexadecanoyl-sn-glycerol 3-phosphate  (cytosol)
   Genes: BE46_RS03155 or WP_001298413.1
   MetaNetX MNXR81885

57. Phosphatidylglycerol synthase (n-C16:0), EC 2.7.8.5
   CDP-1,2-dihexadecanoylglycerol + Glycerol 3-phosphate => CMP + H+ + Phosphatidylglycerophosphate (dihexadecanoyl, n-C16:0)  (cytosol)
   Genes: WP_001160187.1 or BE46_RS13685
   MetaNetX MNXR69695

58. phosphatidylglycerol phosphate phosphatase (n-C16:0), EC 3.1.3.27
   H2O + Phosphatidylglycerophosphate (dihexadecanoyl, n-C16:0) => Phosphatidylglycerol (dihexadecanoyl, n-C16:0) + phosphate  (cytosol)
   Genes: (BE46_RS20805 or WP_000154049.1) or (BE46_RS16490 or WP_001256548.1)
   MetaNetX MNXR69683

59. Phosphatidylserine syntase (n-C16:0), EC 2.7.8.8
   CDP-1,2-dihexadecanoylglycerol + L-serine => CMP + H+ + phosphatidylserine (dihexadecanoyl, n-C16:0)  (cytosol)
   Genes: BE46_RS10035
   MetaNetX MNXR69815

60. Phosphatidylserine decarboxylase (n-C16:0), EC 4.1.1.65
   H+ + phosphatidylserine (dihexadecanoyl, n-C16:0) => CO2 + phosphatidylethanolamine (dihexadecanoyl, n-C16:0)  (cytosol)
   Genes: BE46_RS02010
   MetaNetX MNXR69804

61. 1-hexadecanoyl-sn-glycerol 3-phosphate O-acyltransferase (n-C16:0), EC 2.3.1.51
   1-hexadecanoyl-sn-glycerol 3-phosphate + Palmitoyl-ACP (n-C16:0ACP) => acyl carrier protein + 1,2-dihexadecanoyl-sn-glycerol 3-phosphate  (cytosol)
   Genes: BE46_RS07745 or WP_000965712.1
   MetaNetX MNXR81583

62. Lysophospholipase L1 (2-acylglycerophosphotidate, n-C16:0), EC 3.1.1.5
   1-hexadecanoyl-sn-glycerol 3-phosphate + H2O => Glycerol 3-phosphate + H+ + Hexadecanoate (n-C16:0)  (cytosol)
   Genes: WP_000487669.1 or BE46_RS03680
   MetaNetX MNXR69334

63. glycerol-3-phosphate acyltransferase (C16:1), EC 2.3.1.15
   Glycerol 3-phosphate + cis-hexadec-9-enoyl-[acyl-carrier protein] (n-C16:1) => 1-hexadec-9-enoyl-sn-glycerol 3-phosphate + acyl carrier protein  (cytosol)
   Genes: (BE46_RS02415 or WP_001272796.1) or (BE46_RS17565 and BE46_RS07540)
   MetaNetX MNXR82925

64. 1-hexadec-7-enoyl-sn-glycerol 3-phosphate O-acyltransferase (n-C16:1), EC 2.3.1.51
   1-hexadec-9-enoyl-sn-glycerol 3-phosphate + cis-hexadec-9-enoyl-[acyl-carrier protein] (n-C16:1) => acyl carrier protein + 1,2-dihexadec-9-enoyl-sn-glycerol 3-phosphate  (cytosol)
   Genes: BE46_RS07745 or WP_000965712.1
   MetaNetX MNXR81585

65. CDP-diacylglycerol synthetase (n-C16:1), EC 2.7.7.41
   CTP + H+ + 1,2-dihexadec-9-enoyl-sn-glycerol 3-phosphate => CDP-1,2-dihexadec-9-enoylglycerol + Diphosphate  (cytosol)
   Genes: BE46_RS21865 or WP_000922439.1
   MetaNetX MNXR68652

66. CDP-Diacylglycerol pyrophostatase (n-C16:1), EC 3.6.1.26
   CDP-1,2-dihexadec-9-enoylglycerol + H2O => CMP + 2 H+ + 1,2-dihexadec-9-enoyl-sn-glycerol 3-phosphate  (cytosol)
   Genes: WP_001298413.1 or BE46_RS03155
   MetaNetX MNXR68493

67. Phosphatidylglycerol synthase (n-C16:1), EC 2.7.8.5
   CDP-1,2-dihexadec-9-enoylglycerol + Glycerol 3-phosphate => CMP + H+ + Phosphatidylglycerophosphate (dihexadec-9-enoyl, n-C16:1)  (cytosol)
   Genes: BE46_RS13685 or WP_001160187.1
   MetaNetX MNXR69697

68. phosphatidylglycerol phosphate phosphatase (n-C16:1), EC 3.1.3.27
   H2O + Phosphatidylglycerophosphate (dihexadec-9-enoyl, n-C16:1) => Phosphatidylglycerol (dihexadec-9-enoyl, n-C16:1) + phosphate  (cytosol)
   Genes: (WP_000154049.1 or BE46_RS20805) or (WP_001256548.1 or BE46_RS16490)
   MetaNetX MNXR69685

69. Phosphatidylserine syntase (n-C16:1), EC 2.7.8.8
   CDP-1,2-dihexadec-9-enoylglycerol + L-serine => CMP + H+ + phosphatidylserine (dihexadec-9-enoyl, n-C16:1)  (cytosol)
   Genes: BE46_RS10035
   MetaNetX MNXR69816

70. Phosphatidylserine decarboxylase (n-C16:1), EC 4.1.1.65
   H+ + phosphatidylserine (dihexadec-9-enoyl, n-C16:1) => CO2 + phosphatidylethanolamine (dihexadec-9enoyl, n-C16:1)  (cytosol)
   Genes: BE46_RS02010
   MetaNetX MNXR84036

71. Lysophospholipase L1 (2-acylglycerophosphotidate, n-C16:1), EC 3.1.1.5
   1-hexadec-9-enoyl-sn-glycerol 3-phosphate + H2O => Glycerol 3-phosphate + H+ + Hexadecenoate (n-C16:1)  (cytosol)
   Genes: WP_000487669.1 or BE46_RS03680
   MetaNetX MNXR80380

72. glycerol-3-phosphate acyltransferase (C18:0), EC 2.3.1.15
   Glycerol 3-phosphate + Octadecanoyl-ACP (n-C18:0ACP) => 1-octadecanoyl-sn-glycerol 3-phosphate + acyl carrier protein  (cytosol)
   Genes: (BE46_RS02415 or WP_001272796.1) or (BE46_RS07540 and BE46_RS17565)
   MetaNetX MNXR82926

73. stearoyl-1-acylglycerol-3-phosphate O-acyltransferase, EC 2.3.1.51
   1-octadecanoyl-sn-glycerol 3-phosphate + Stearoyl-CoA (n-C18:0CoA) => CoA + 1,2-dioctadecanoyl-sn-glycerol 3-phosphate  (cytosol)
   Genes: BE46_RS07745 or WP_000965712.1
   MetaNetX MNXR94334

74. CDP-diacylglycerol synthetase (n-C18:0), EC 2.7.7.41
   CTP + H+ + 1,2-dioctadecanoyl-sn-glycerol 3-phosphate => CDP-1,2-dioctadecanoylglycerol + Diphosphate  (cytosol)
   Genes: WP_000922439.1 or BE46_RS21865
   MetaNetX MNXR82154

75. CDP-Diacylglycerol pyrophostatase (n-C18:0), EC 3.6.1.26
   CDP-1,2-dioctadecanoylglycerol + H2O => CMP + 2 H+ + 1,2-dioctadecanoyl-sn-glycerol 3-phosphate  (cytosol)
   Genes: BE46_RS03155 or WP_001298413.1
   MetaNetX MNXR81886

76. Phosphatidylglycerol synthase (n-C18:0), EC 2.7.8.5
   CDP-1,2-dioctadecanoylglycerol + Glycerol 3-phosphate => CMP + H+ + Phosphatidylglycerophosphate (dioctadecanoyl, n-C18:0)  (cytosol)
   Genes: WP_001160187.1 or BE46_RS13685
   MetaNetX MNXR69698

77. phosphatidylglycerol phosphate phosphatase (n-C18:0), EC 3.1.3.27
   H2O + Phosphatidylglycerophosphate (dioctadecanoyl, n-C18:0) => Phosphatidylglycerol (dioctadecanoyl, n-C18:0) + phosphate  (cytosol)
   Genes: (WP_000154049.1 or BE46_RS20805) or (BE46_RS16490 or WP_001256548.1)
   MetaNetX MNXR69686

78. Phosphatidylserine syntase (n-C18:0), EC 2.7.8.8
   CDP-1,2-dioctadecanoylglycerol + L-serine => CMP + H+ + phosphatidylserine (dioctadecanoyl, n-C18:0)  (cytosol)
   Genes: BE46_RS10035
   MetaNetX MNXR69817

79. Phosphatidylserine decarboxylase (n-C18:0), EC 4.1.1.65
   H+ + phosphatidylserine (dioctadecanoyl, n-C18:0) => CO2 + phosphatidylethanolamine (dioctadecanoyl, n-C18:0)  (cytosol)
   Genes: BE46_RS02010
   MetaNetX MNXR69806

80. 1-octadecanoyl-sn-glycerol 3-phosphate O-acyltransferase (n-C18:0), EC 2.3.1.51
   1-octadecanoyl-sn-glycerol 3-phosphate + Octadecanoyl-ACP (n-C18:0ACP) => acyl carrier protein + 1,2-dioctadecanoyl-sn-glycerol 3-phosphate  (cytosol)
   Genes: WP_000965712.1 or BE46_RS07745
   MetaNetX MNXR81586

81. Lysophospholipase L1 (2-acylglycerophosphotidate, n-C18:0), EC 3.1.1.5
   1-octadecanoyl-sn-glycerol 3-phosphate + H2O => Glycerol 3-phosphate + H+ + octadecanoate (n-C18:0)  (cytosol)
   Genes: WP_000487669.1 or BE46_RS03680
   MetaNetX MNXR69336

82. glycerol-3-phosphate acyltransferase (C18:1), EC 2.3.1.15
   Glycerol 3-phosphate + cis-octadec-11-enoyl-[acyl-carrier protein] (n-C18:1) => 1-octadec-11-enoyl-sn-glycerol 3-phosphate + acyl carrier protein  (cytosol)
   Genes: (WP_001272796.1 or BE46_RS02415) or (BE46_RS07540 and BE46_RS17565)
   MetaNetX MNXR82928

83. 1-octadec-7-enoyl-sn-glycerol 3-phosphate O-acyltransferase (n-C18:1), EC 2.3.1.51
   1-octadec-11-enoyl-sn-glycerol 3-phosphate + cis-octadec-11-enoyl-[acyl-carrier protein] (n-C18:1) => acyl carrier protein + 1,2-dioctadec-11-enoyl-sn-glycerol 3-phosphate  (cytosol)
   Genes: WP_000965712.1 or BE46_RS07745
   MetaNetX MNXR81588

84. CDP-diacylglycerol synthetase (n-C18:1), EC 2.7.7.41
   CTP + H+ + 1,2-dioctadec-11-enoyl-sn-glycerol 3-phosphate => CDP-1,2-dioctadec-11-enoylglycerol + Diphosphate  (cytosol)
   Genes: BE46_RS21865 or WP_000922439.1
   MetaNetX MNXR68654

85. CDP-Diacylglycerol pyrophostatase (n-C18:1), EC 3.6.1.26
   CDP-1,2-dioctadec-11-enoylglycerol + H2O => CMP + 2 H+ + 1,2-dioctadec-11-enoyl-sn-glycerol 3-phosphate  (cytosol)
   Genes: WP_001298413.1 or BE46_RS03155
   MetaNetX MNXR68495

86. Phosphatidylglycerol synthase (n-C18:1), EC 2.7.8.5
   CDP-1,2-dioctadec-11-enoylglycerol + Glycerol 3-phosphate => CMP + H+ + Phosphatidylglycerophosphate (dioctadec-11-enoyl, n-C18:1)  (cytosol)
   Genes: BE46_RS13685 or WP_001160187.1
   MetaNetX MNXR69699

87. phosphatidylglycerol phosphate phosphatase (n-C18:1), EC 3.1.3.27
   H2O + Phosphatidylglycerophosphate (dioctadec-11-enoyl, n-C18:1) => Phosphatidylglycerol (dioctadec-11-enoyl, n-C18:1) + phosphate  (cytosol)
   Genes: (WP_000154049.1 or BE46_RS20805) or (BE46_RS16490 or WP_001256548.1)
   MetaNetX MNXR69687

88. Phosphatidylserine syntase (n-C18:1), EC 2.7.8.8
   CDP-1,2-dioctadec-11-enoylglycerol + L-serine => CMP + H+ + phosphatidylserine (dioctadec-11-enoyl, n-C18:1)  (cytosol)
   Genes: BE46_RS10035
   MetaNetX MNXR69818

89. Phosphatidylserine decarboxylase (n-C18:1), EC 4.1.1.65
   H+ + phosphatidylserine (dioctadec-11-enoyl, n-C18:1) => CO2 + phosphatidylethanolamine (dioctadec-11-enoyl, n-C18:1)  (cytosol)
   Genes: BE46_RS02010
   MetaNetX MNXR69807

90. Lysophospholipase L1 (2-acylglycerophosphotidate, n-C18:1), EC 3.1.1.5
   1-octadec-11-enoyl-sn-glycerol 3-phosphate + H2O => Glycerol 3-phosphate + H+ + octadecenoate (n-C18:1)  (cytosol)
   Genes: WP_000487669.1 or BE46_RS03680
   MetaNetX MNXR69337

91. anteisopentadecanoyl-glycerol-3-phosphate O-acyltransferase, EC 2.3.1.15
   fa4coa,Anteiso-C15:0 CoA Anteisopentadecanoyl-CoA + Glycerol 3-phosphate + H+ => 1-anteisopentadecanoyl-sn-glycerol 3-phosphate (12-methyl-tetradecanoyl, anteiso-C15) + CoA  (cytosol)
   Genes: (BE46_RS02415 or WP_001272796.1) or (BE46_RS07540 and BE46_RS17565)
   MetaNetX MNXR28666

92. anteisopentadecanoyl-1-acylglycerol-3-phosphate O-acyltransferase, EC 2.3.1.51
   1-anteisopentadecanoyl-sn-glycerol 3-phosphate (12-methyl-tetradecanoyl, anteiso-C15) + fa4coa,Anteiso-C15:0 CoA Anteisopentadecanoyl-CoA => CoA + H+ + 1,2-dianteisopentadecanoyl-sn-glycerol 3-phosphate (12-methyl-tetradecanoyl, anteiso-C15)  (cytosol)
   Genes: BE46_RS07745 or WP_000965712.1
   MetaNetX MNXR28675

93. anteisopentadecanoyl-phosphatidate cytidylyltransferase, EC 2.7.7.41
   CTP + H+ + 1,2-dianteisopentadecanoyl-sn-glycerol 3-phosphate (12-methyl-tetradecanoyl, anteiso-C15) => CDP-1,2-dianteisopentadecanoylglycerol (12-methyl-tetradecanoyl, anteiso-C15) + Diphosphate  (cytosol)
   Genes: WP_000922439.1 or BE46_RS21865
   MetaNetX MNXR80505

94. anteisopentadecanoyl-CDPdiacylglycerolsn-glycerol-3-phosphate 3-phosphatidyltransferase, EC 2.7.8.5
   CDP-1,2-dianteisopentadecanoylglycerol (12-methyl-tetradecanoyl, anteiso-C15) + Glycerol 3-phosphate => CMP + H+ + Phosphatidylglycerophosphate (12-methyl-tetradecanoyl, anteiso-C15)  (cytosol)
   Genes: BE46_RS13685 or WP_001160187.1
   MetaNetX MNXR28720

95. anteisopentadecanoyl-Phosphatidylglycerophosphate phosphohydrolase, EC 3.1.3.27
   H2O + Phosphatidylglycerophosphate (12-methyl-tetradecanoyl, anteiso-C15) => Phosphatidylglycerol (12-methyl-tetradecanoyl, anteiso-C15) + phosphate  (cytosol)
   Genes: (BE46_RS20805 or WP_000154049.1) or (WP_001256548.1 or BE46_RS16490)
   MetaNetX MNXR28726

96. anteisopentadecanoyl-CDPdiacylglycerol-serine O-phosphatidyltransferase, EC 2.7.8.8
   CDP-1,2-dianteisopentadecanoylglycerol (12-methyl-tetradecanoyl, anteiso-C15) + L-serine => CMP + H+ + Phosphatidylserine (12-methyl-tetradecanoyl, anteiso-C15)  (cytosol)
   Genes: BE46_RS10035
   MetaNetX MNXR28687

97. anteisopentadecanoyl-phosphatidylserine decarboxylase, EC 4.1.1.65
   H+ + Phosphatidylserine (12-methyl-tetradecanoyl, anteiso-C15) => CO2 + Phosphatidylethanolamine (12-methyl-tetradecanoyl, anteiso-C15)  (cytosol)
   Genes: BE46_RS02010
   MetaNetX MNXR28693

98. anteisoheptadecanoyl-glycerol-3-phosphate O-acyltransferase, EC 2.3.1.15
   fa12coa,Anteiso-C17:0 CoA Anteisoheptadecanoyl-CoA + Glycerol 3-phosphate => 1-anteisoheptadecanoyl-sn-glycerol 3-phosphate (14-methyl-hexadecanoyl, anteiso-C17) + CoA  (cytosol)
   Genes: (BE46_RS02415 or WP_001272796.1) or (BE46_RS17565 and BE46_RS07540)
   MetaNetX MNXR28663

99. anteisoheptadecanoyl-1-acylglycerol-3-phosphate O-acyltransferase, EC 2.3.1.51
   1-anteisoheptadecanoyl-sn-glycerol 3-phosphate (14-methyl-hexadecanoyl, anteiso-C17) + fa12coa,Anteiso-C17:0 CoA Anteisoheptadecanoyl-CoA => CoA + 1,2-dianteisoheptadecanoyl-sn-glycerol 3-phosphate (14-methyl-hexadecanoyl, anteiso-C17)  (cytosol)
   Genes: WP_000965712.1 or BE46_RS07745
   MetaNetX MNXR28671

100. anteisoheptadecanoyl-phosphatidate cytidylyltransferase, EC 2.7.7.41
   CTP + H+ + 1,2-dianteisoheptadecanoyl-sn-glycerol 3-phosphate (14-methyl-hexadecanoyl, anteiso-C17) => CDP-1,2-dianteisoheptadecanoylglycerol (14-methyl-hexadecanoyl, anteiso-C17) + Diphosphate  (cytosol)
   Genes: BE46_RS21865 or WP_000922439.1
   MetaNetX MNXR80502

101. anteisoheptadecanoyl-CDPdiacylglycerolsn-glycerol-3-phosphate 3-phosphatidyltransferase, EC 2.7.8.5
   CDP-1,2-dianteisoheptadecanoylglycerol (14-methyl-hexadecanoyl, anteiso-C17) + Glycerol 3-phosphate => CMP + H+ + Phosphatidylglycerophosphate (14-methyl-hexadecanoyl, anteiso-C17)  (cytosol)
   Genes: WP_001160187.1 or BE46_RS13685
   MetaNetX MNXR28717

102. anteisoheptadecanoyl-Phosphatidylglycerophosphate phosphohydrolase, EC 3.1.3.27
   H2O + Phosphatidylglycerophosphate (14-methyl-hexadecanoyl, anteiso-C17) => Phosphatidylglycerol (14-methyl-hexadecanoyl, anteiso-C17) + phosphate  (cytosol)
   Genes: (WP_000154049.1 or BE46_RS20805) or (BE46_RS16490 or WP_001256548.1)
   MetaNetX MNXR28723

103. anteisoheptadecanoyl-CDPdiacylglycerol-serine O-phosphatidyltransferase, EC 2.7.8.8
   CDP-1,2-dianteisoheptadecanoylglycerol (14-methyl-hexadecanoyl, anteiso-C17) + L-serine => CMP + H+ + Phosphatidylserine (14-methyl-hexadecanoyl, anteiso-C17)  (cytosol)
   Genes: BE46_RS10035
   MetaNetX MNXR28684

104. anteisoheptadecanoyl-phosphatidylserine decarboxylase, EC 4.1.1.65
   H+ + Phosphatidylserine (14-methyl-hexadecanoyl, anteiso-C17) => CO2 + Phosphatidylethanolamine (14-methyl-hexadecanoyl, anteiso-C17)  (cytosol)
   Genes: BE46_RS02010
   MetaNetX MNXR28690

Subsystem: Glycerophospholipid metabolism